Lactobacillus_ruminis (ChildrenGutMicrobialGEMs): Pyrimidine metabolism
Organism: Ligilactobacillus ruminis
43 reactions.

reaction | equation | compartment | EC | gene rule | PMID
rxn00369: GTP:cytidine 5'-phosphotransferase | Cytidine + GTP <=> CMP + GDP | cytosol | 2.7.1.- | - | -
rxn01370: dGTP:uridine 5'-phosphotransferase | Uridine + dGTP <=> UMP + dGDP | cytosol | 2.7.1.48 | - | -
rxn01674: dCTP:uridine 5'-phosphotransferase | Uridine + dCTP <=> UMP + dCDP | cytosol | 2.7.1.48 | - | -
rxn01516: dTTP:uridine 5'-phosphotransferase | Uridine + TTP <=> UMP + dTDP | cytosol | 2.7.1.48 | - | -
rxn00715: ITP:uridine 5'-phosphotransferase | Uridine + ITP <=> UMP + IDP | cytosol | 2.7.1.48 | - | -
rxn00707: ITP:cytidine 5'-phosphotransferase | Cytidine + ITP <=> CMP + IDP | cytosol | 2.7.1.48 | - | -
rxn00712: UTP:uridine 5'-phosphotransferase | Uridine + UTP <=> UMP + UDP | cytosol | 2.7.1.48 | - | -
rxn01679: dUTP:uridine 5'-phosphotransferase | Uridine + dUTP <=> UMP + dUDP | cytosol | 2.7.1.48 | - | -
rxn01129: dATP:uridine 5'-phosphotransferase | Uridine + dATP <=> UMP + dADP | cytosol | 2.7.1.48 | - | -
rxn00709: ATP:uridine 5'-phosphotransferase | ATP + Uridine <=> ADP + UMP | cytosol | 2.7.1.48 | - | -
rxn00713: GTP:uridine 5'-phosphotransferase | Uridine + GTP <=> UMP + GDP | cytosol | 2.7.1.48 | - | -
rxn00119: ATP:nucleoside-phosphate phosphotransferase | ATP + UMP => ADP + UDP | cytosol | 2.7.4.- | unknown gene | -
rxn01128: dATP:cytidine 5'-phosphotransferase | Cytidine + dATP <=> CMP + dADP | cytosol | 2.7.1.48 | - | -
rxn01706: dUTP:cytidine 5'-phosphotransferase | Cytidine + dUTP <=> CMP + dUDP | cytosol | 2.7.1.48 | - | -
rxn01515: dTTP:cytidine 5'-phosphotransferase | TTP + Cytidine <=> CMP + dTDP | cytosol | 2.7.1.48 | - | -
rxn01513: ATP:dTMP phosphotransferase | ATP + dTMP <=> ADP + dTDP | cytosol | 2.7.4.12 | - | -
rxn01219: ATP:CMP phosphotransferase | ATP + dCMP <=> ADP + dCDP | cytosol | 2.7.4.14 | - | -
rxn01705: dCTP:cytidine 5'-phosphotransferase | dCTP + Cytidine <=> dCDP + CMP | cytosol | 2.7.1.48 | - | -
rxn01510: dGTP:cytidine 5'-phosphotransferase | Cytidine + dGTP <=> CMP + dGDP | cytosol | 2.7.1.48 | - | -
rxn01518: ATP:deoxyuridine 5'-phosphotransferase | ATP + Deoxyuridine <=> ADP + dUMP | cytosol | 2.7.1.21 | - | -
rxn01520: 5,10-Methylenetetrahydrofolate:dUMP C-methyltransferase | dUMP + 5-10-Methylenetetrahydrofolate => dTMP + Dihydrofolate | cytosol | 2.1.1.45 | - | -
rxn01143: ATP:thymidine 5'-phosphotransferase | ATP + Thymidine <=> ADP + dTMP | cytosol | 2.7.1.21 | - | -
rxn00410: UTP:ammonia ligase(ADP-forming) | ATP + NH3 + UTP <=> 2 H+ + ADP + Phosphate + CTP | cytosol | 6.3.4.2 | - | -
rxn05235: Ribonucleotide reductase: CTP | trdrd + CTP => dCTP + H2O + trdox | cytosol | 1.17.4.2 | - | -
rxn05289: TRDR | H+ + trdox + NADPH <=> trdrd + NADP | cytosol | 1.6.4.5 | - | -
rxn05236: Ribonucleotide reductase: UTP | trdrd + UTP => H2O + trdox + dUTP | cytosol | 1.17.4.2 | - | -
rxn01519: dUTP nucleotidohydrolase | H2O + dUTP => PPi + dUMP | cytosol | 3.6.1.19 | - | -
rxn06076: 2'-Deoxycytidine diphosphate:oxidized-thioredoxin 2'-oxidoreductase | trdrd + CDP => dCDP + H2O + trdox | cytosol | 1.17.4.1 | - | -
rxn06075: 2'-Deoxyuridine 5'-diphosphate:oxidized-thioredoxin | trdrd + UDP => H2O + trdox + dUDP | cytosol | 1.17.4.1 | - | -
rxn00711: UMP:pyrophosphate phosphoribosyltransferase | PRPP + Uracil => PPi + UMP | cytosol | 2.4.2.9 | - | -
rxn00776: Uracil hydro-lyase (adding D-ribose 5-phosphate) | ribose-5-phosphate + Uracil => H2O + Pseudouridine 5'-phosphate | cytosol | 4.2.1.70 | - | -
rxn01360: (S)-Dihydroorotate:oxygen oxidoreductase | S-Dihydroorotate + O2 => H2O2 + Orotate | cytosol | 1.3.3.1 | - | -
rxn01362: Orotidine-5'-phosphate:pyrophosphate phosphoribosyltransferase | PRPP + Orotate => PPi + Orotidylic acid | cytosol | 2.4.2.10 | - | -
rxn00710: Orotidine-5'-phosphate carboxy-lyase | H+ + Orotidylic acid => UMP + CO2 | cytosol | 4.1.1.23 | - | -
rxn00364: ATP:CMP phosphotransferase | ATP + CMP <=> ADP + CDP | cytosol | 2.7.4.14 | - | -
rxn00409: ATP:nucleoside-diphosphate phosphatransferase | ATP + CDP => ADP + CTP | cytosol | 2.7.4.6 | unknown gene | -
rxn01465: (S)-Dihydroorotate amidohydrolase | H2O + S-Dihydroorotate <=> H+ + N-Carbamoyl-L-aspartate | cytosol | 3.5.2.3 | - | -
rxn00414: Carbon-dioxide:L-glutamine amido-ligase (ADP-forming, | 2 ATP + H2O + H2CO3 + L-Glutamine <=> H+ + 2 ADP + Phosphate + L-Glutamate + Carbamoylphosphate | cytosol | 6.3.5.5 | - | -
rxn01018: Carbamoyl-phosphate:L-aspartate carbamoyltransferase | L-Aspartate + Carbamoylphosphate => 2 H+ + Phosphate + N-Carbamoyl-L-aspartate | cytosol | 2.1.3.2 | - | -
rxn01217: dCMP aminohydrolase | H+ + H2O + dCMP => NH3 + dUMP | cytosol | 3.5.4.12 | - | -
rxn00368: UTP:cytidine 5'-phosphotransferase | Cytidine + UTP <=> CMP + UDP | cytosol | 2.7.1.48 | - | -
rxn00365: ATP:cytidine 5'-phosphotransferase | ATP + Cytidine <=> ADP + CMP | cytosol | 2.7.1.- | - | -
rxn00412: UTP:ammonia ligase(ADP-forming) | ATP + H2O + L-Glutamine + UTP => 2 H+ + ADP + Phosphate + CTP + L-Glutamate | cytosol | 6.3.4.2 | - | -